SRR9274767.asm1 (Gibbons-Lab/2021_microbiome_course_data): Membrane bioenergetics
Organism: an organism or community that the file does not name
4 reactions and 4 genes.
The model file names no subsystems; reactions are grouped by the subsystem or pathway that their identifiers have in BiGG, VMH, KEGG or MetaCyc, so a group may be only a fragment of its pathway.

1. FMN reductase  NADPH dependent
   FMN C17H19N4O9P + H+ + Nicotinamide adenine dinucleotide phosphate - reduced => Flavin mononucleotide reduced C17H21N4O9P + Nicotinamide adenine dinucleotide phosphate  (cytosol)
   Genes: k141_103_3
   MetaNetX MNXR99608

2. Menaquinol oxidase  71 protons
   2 H+ [cytosol] + Menaquinol 7 [cytosol] + 0.5 O2 [cytosol] => H2O [cytosol] + 2 H+ [extracellular space] + Menaquinone 7 [cytosol]
   Genes: k141_1176_9
   MetaNetX MNXR97037

3. NADH dehydrogenase  Menaquinone 7  no proton
   H+ + Menaquinone 7 + Nicotinamide adenine dinucleotide - reduced => Menaquinol 7 + Nicotinamide adenine dinucleotide  (cytosol)
   Genes: k141_0_1
   Rhea 35559, 35560; MetaNetX MNXR101871

4. Nitrate reductase
   2 H+ [cytosol] + Menaquinol 7 [cytosol] + Nitrate [cytosol] => H2O [cytosol] + 2 H+ [extracellular space] + Menaquinone 7 [cytosol] + Nitrite [cytosol]
   Genes: k141_353_11
   MetaNetX MNXR102059

Genes: k141_1176_9, k141_103_3, k141_0_1, k141_353_11